Biosynthesis of 12-, 14- and 16-membered macrolides in an organism that the file does not name
Subsystem of halo_keggmodel_10 (Halo-GEM), a genome-scale metabolic model of an organism that the file does not name. It holds 5 reactions and 1 gene.

reaction | equation | compartment | EC | gene rule | PMID
R00918: propanoyl-CoA:(2S)-methylmalonyl-CoA malonyltransferase (cyclizing); | 6 NADPH + 6 H+ + Propanoyl-CoA + 6 (S)-Methylmalonyl-CoA <=> H2O + 6 NADP+ + 7 CoA + 6 CO2 + 6-Deoxyerythronolide B | system | 2.3.1.94 | g0532 | -
R06480 | 9 NADPH + 9 H+ + 7 Malonyl-CoA + 2-Methylbutanoyl-CoA + 5 Methylmalonyl-CoA => 5 H2O + 9 NADP+ + 13 CoA + 12 CO2 + 6,8a-Seco-6,8a-deoxy-5-oxoavermectin ''2a'' aglycone | system | - | g0532 | -
R06481 | 9 NADPH + 9 H+ + 7 Malonyl-CoA + 2-Methylbutanoyl-CoA + 5 Methylmalonyl-CoA <=> 6 H2O + 9 NADP+ + 13 CoA + 12 CO2 + 6,8a-Seco-6,8a-deoxy-5-oxoavermectin ''1a'' aglycone | system | - | g0532 | -
R06482 | 9 NADPH + 9 H+ + 7 Malonyl-CoA + 2-Methylpropanoyl-CoA + 5 Methylmalonyl-CoA => 5 H2O + 9 NADP+ + 13 CoA + 12 CO2 + 6,8a-Seco-6,8a-deoxy-5-oxoavermectin ''2b'' aglycone | system | - | g0532 | -
R06483 | 9 NADPH + 9 H+ + 7 Malonyl-CoA + 2-Methylpropanoyl-CoA + 5 Methylmalonyl-CoA <=> 6 H2O + 9 NADP+ + 13 CoA + 12 CO2 + 6,8a-Seco-6,8a-deoxy-5-oxoavermectin ''1b'' aglycone | system | - | g0532 | -